Model Exported from COBRA Toolbox (hongzhonglu/yeast_GEM_multi_omics_analysis): Ubiquinone and other terpenoid-quinone biosynthesis
Organism: Saccharomyces cerevisiae S288C
4 reactions and 2 genes.

1. 3-hexaprenyl-4,5-dihydroxybenzoate hydroxylase (r_0043)
   3-hexaprenyl-4-hydroxybenzoic acid + 0.5 oxygen -> 3-hexaprenyl-4,5-dihydroxybenzoic acid  (cytoplasm)
   Genes: YAH1 or ARH1

2. 4-hydroxybenzoate formation (r_0070)
   4-hydroxybenzoyl-CoA + H2O -> 4-hydroxybenzoate + CoA + H+  (cytoplasm)

3. geranylgeranyltranstransferase (r_0461)
   geranylgeranyl diphosphate + isopentenyl diphosphate -> diphosphate + pentaprenyl diphosphate  (cytoplasm)

4. chorismate pyruvate lyase (r_1685)
   chorismate -> 4-hydroxybenzoate + pyruvate  (cytoplasm)

Genes: YAH1, ARH1